Propanoate metabolism in Homo sapiens
Subsystem of ecModel_batch (SysBioChalmers/EnzymeConstrained_humanModels), a genome-scale metabolic model of Homo sapiens. It holds 80 reactions and 36 genes.

1. (arm) (arm_HMR_0153)
   ATP + CoA + propanoate → pmet_HMR_0153  (cytosol)
   Genes: ACSS2 or ACSS1

2. (No1) (HMR_0153No1)
   1.917e-06 prot_Q9NR19 [extracellular] + pmet_HMR_0153 [cytosol] → AMP [cytosol] + PPi [cytosol] + propanoyl-CoA [cytosol]
   Genes: ACSS2

3. (arm) (arm_HMR_4331)
   AMP + H+ + propanoyl-CoA → pmet_HMR_4331  (cytosol)
   Genes: ACSS2 or ACSS1

4. (No1) (HMR_4331No1)
   2.9551e-08 prot_Q9NR19 [extracellular] + pmet_HMR_4331 [cytosol] → CoA [cytosol] + propinol adenylate [cytosol]
   Genes: ACSS2

5. (reversible) (arm) (arm_HMR_4331_REV)
   CoA + propinol adenylate → pmet_HMR_4331_REV  (cytosol)
   Genes: ACSS2 or ACSS1

6. (reversible) (No1) (HMR_4331_REVNo1)
   1.917e-06 prot_Q9NR19 [extracellular] + pmet_HMR_4331_REV [cytosol] → AMP [cytosol] + H+ [cytosol] + propanoyl-CoA [cytosol]
   Genes: ACSS2

7. (reversible) (No2) (HMR_4331_REVNo2)
   1.917e-06 prot_Q9NUB1 [extracellular] + pmet_HMR_4331_REV [cytosol] → AMP [cytosol] + H+ [cytosol] + propanoyl-CoA [cytosol]
   Genes: ACSS1

8. (No2) (HMR_4331No2)
   2.9551e-08 prot_Q9NUB1 [extracellular] + pmet_HMR_4331 [cytosol] → CoA [cytosol] + propinol adenylate [cytosol]
   Genes: ACSS1

9. (No2) (HMR_0153No2)
   1.917e-06 prot_Q9NUB1 [extracellular] + pmet_HMR_0153 [cytosol] → AMP [cytosol] + PPi [cytosol] + propanoyl-CoA [cytosol]
   Genes: ACSS1

10. (No1) (HMR_3800No1)
   2-oxobutyrate [mitochondria] + CoA [mitochondria] + NAD+ [mitochondria] + 4.8393e-07 prot_P09622 [extracellular] + 4.8393e-07 prot_P11182 [extracellular] + 4.8393e-07 prot_P12694 [extracellular] + 4.8393e-07 prot_P21953 [extracellular] → CO2 [mitochondria] + NADH [mitochondria] + propanoyl-CoA [mitochondria]
   Genes: BCKDHB and DLD and DBT and BCKDHA

11. (arm) (arm_HMR_3212)
   FAD + propanoyl-CoA → pmet_HMR_3212  (mitochondria)
   Genes: ACAD10 or ACADM or ACADS or ACAD8 or ACAD9 or ACADSB or ACAD11

12. (No1) (HMR_3212No1)
   pmet_HMR_3212 [mitochondria] + 2.8637e-08 prot_Q6JQN1 [extracellular] → acrylyl-CoA [mitochondria] + FADH2 [mitochondria]
   Genes: ACAD10

13. (No2) (HMR_3212No2)
   pmet_HMR_3212 [mitochondria] + 1.4468e-05 prot_P11310 [extracellular] → acrylyl-CoA [mitochondria] + FADH2 [mitochondria]
   Genes: ACADM

14. (No3) (HMR_3212No3)
   pmet_HMR_3212 [mitochondria] + 6.825e-06 prot_P16219 [extracellular] → acrylyl-CoA [mitochondria] + FADH2 [mitochondria]
   Genes: ACADS

15. (No4) (HMR_3212No4)
   pmet_HMR_3212 [mitochondria] + 2.8637e-08 prot_Q9UKU7 [extracellular] → acrylyl-CoA [mitochondria] + FADH2 [mitochondria]
   Genes: ACAD8

16. (No5) (HMR_3212No5)
   pmet_HMR_3212 [mitochondria] + 2.8637e-08 prot_Q9H845 [extracellular] → acrylyl-CoA [mitochondria] + FADH2 [mitochondria]
   Genes: ACAD9

17. (No6) (HMR_3212No6)
   pmet_HMR_3212 [mitochondria] + 6.825e-06 prot_P45954 [extracellular] → acrylyl-CoA [mitochondria] + FADH2 [mitochondria]
   Genes: ACADSB

18. (No7) (HMR_3212No7)
   pmet_HMR_3212 [mitochondria] + 2.8637e-08 prot_Q709F0 [extracellular] → acrylyl-CoA [mitochondria] + FADH2 [mitochondria]
   Genes: ACAD11

19. (arm) (arm_HMR_3797)
   AMP + PPi + propanoyl-CoA → pmet_HMR_3797  (mitochondria)
   Genes: ACSS2 or ACSS1

20. (No1) (HMR_3797No1)
   2.9551e-08 prot_Q9NR19 [extracellular] + pmet_HMR_3797 [mitochondria] → ATP [mitochondria] + CoA [mitochondria] + propanoate [mitochondria]
   Genes: ACSS2

21. (arm) (arm_HMR_4460)
   ATP + H+ + propanoate → pmet_HMR_4460  (mitochondria)
   Genes: ACSS2 or ACSS1

22. (No1) (HMR_4460No1)
   2.7612e-06 prot_Q9NR19 [extracellular] + pmet_HMR_4460 [mitochondria] → PPi [mitochondria] + propinol adenylate [mitochondria]
   Genes: ACSS2

23. (reversible) (arm) (arm_HMR_4460_REV)
   PPi + propinol adenylate → pmet_HMR_4460_REV  (mitochondria)
   Genes: ACSS2 or ACSS1

24. (reversible) (No1) (HMR_4460_REVNo1)
   2.9551e-08 prot_Q9NR19 [extracellular] + pmet_HMR_4460_REV [mitochondria] → ATP [mitochondria] + H+ [mitochondria] + propanoate [mitochondria]
   Genes: ACSS2

25. (reversible) (arm) (arm_HMR_3797_REV)
   ATP + CoA + propanoate → pmet_HMR_3797_REV  (mitochondria)
   Genes: ACSS2 or ACSS1

26. (reversible) (No1) (HMR_3797_REVNo1)
   1.917e-06 prot_Q9NR19 [extracellular] + pmet_HMR_3797_REV [mitochondria] → AMP [mitochondria] + PPi [mitochondria] + propanoyl-CoA [mitochondria]
   Genes: ACSS2

27. Formation of 2-Methyl-3-Oxo-Valeryl Coa (No1) (2M3OVCOAmNo1)
   2 propanoyl-CoA [mitochondria] + 3.0864e-07 prot_P24752 [extracellular] → CoA [mitochondria] + 2-Methyl-3-Oxo-Valeryl Coenzyme A [mitochondria]
   Genes: ACAT1

28. Formation of 2-Methyl-3-Oxo-Valeryl Coa (reversible) (No1) (2M3OVCOAm_REVNo1)
   CoA [mitochondria] + 2-Methyl-3-Oxo-Valeryl Coenzyme A [mitochondria] + 9.4162e-06 prot_P24752 [extracellular] → 2 propanoyl-CoA [mitochondria]
   Genes: ACAT1

29. (reversible) (No2) (HMR_3797_REVNo2)
   1.917e-06 prot_Q9NUB1 [extracellular] + pmet_HMR_3797_REV [mitochondria] → AMP [mitochondria] + PPi [mitochondria] + propanoyl-CoA [mitochondria]
   Genes: ACSS1

30. (reversible) (No2) (HMR_4460_REVNo2)
   2.9551e-08 prot_Q9NUB1 [extracellular] + pmet_HMR_4460_REV [mitochondria] → ATP [mitochondria] + H+ [mitochondria] + propanoate [mitochondria]
   Genes: ACSS1

31. (No2) (HMR_4460No2)
   2.7612e-06 prot_Q9NUB1 [extracellular] + pmet_HMR_4460 [mitochondria] → PPi [mitochondria] + propinol adenylate [mitochondria]
   Genes: ACSS1

32. (No2) (HMR_3797No2)
   2.9551e-08 prot_Q9NUB1 [extracellular] + pmet_HMR_3797 [mitochondria] → ATP [mitochondria] + CoA [mitochondria] + propanoate [mitochondria]
   Genes: ACSS1

33. (No1) (HMR_4105No1)
   H+ [cytosol] + malonyl-CoA [cytosol] + 2.0576e-06 prot_O95822 [extracellular] → acetyl-CoA [cytosol] + CO2 [cytosol]
   Genes: MLYCD

34. (No1) (HMR_4106No1)
   H+ [mitochondria] + malonyl-CoA [mitochondria] + 2.0576e-06 prot_O95822 [extracellular] → acetyl-CoA [mitochondria] + CO2 [mitochondria]
   Genes: MLYCD

35. (No1) (HMR_4107No1)
   H+ [peroxisome] + malonyl-CoA [peroxisome] + 2.0576e-06 prot_O95822 [extracellular] → acetyl-CoA [peroxisome] + CO2 [peroxisome]
   Genes: MLYCD

36. (arm) (arm_HMR_4459)
   ATP + H+ + propanoate → pmet_HMR_4459  (cytosol)
   Genes: ACSS2 or ACSS1

37. (No1) (HMR_4459No1)
   2.7612e-06 prot_Q9NR19 [extracellular] + pmet_HMR_4459 [cytosol] → PPi [cytosol] + propinol adenylate [cytosol]
   Genes: ACSS2

38. (No2) (HMR_4459No2)
   2.7612e-06 prot_Q9NUB1 [extracellular] + pmet_HMR_4459 [cytosol] → PPi [cytosol] + propinol adenylate [cytosol]
   Genes: ACSS1

39. Acetate Coenzyme A Ligase (ADP-Forming) (No1) (ACCOALNo1)
   ATP [cytosol] + CoA [cytosol] + propanoate [cytosol] + 1.917e-06 prot_Q9NR19 [extracellular] → ADP [cytosol] + Pi [cytosol] + propanoyl-CoA [cytosol]
   Genes: ACSS2

40. (No1) (HMR_4282No1)
   3-oxopropanoate [mitochondria] + CoA [mitochondria] + NAD+ [mitochondria] + 2.2046e-05 prot_Q02252 [extracellular] → acetyl-CoA [mitochondria] + CO2 [mitochondria] + NADH [mitochondria]
   Genes: ALDH6A1

41. (No1) (HMR_4497No1)
   hydracrylate [mitochondria] + NAD+ [mitochondria] + 7.8006e-07 prot_Q15392 [extracellular] → 3-oxopropanoate [mitochondria] + H+ [mitochondria] + NADH [mitochondria]
   Genes: DHCR24

42. (No1) (HMR_4741No1)
   3-hydroxypropionyl-CoA [mitochondria] + H2O [mitochondria] + 9.838e-07 prot_Q6NVY1 [extracellular] → CoA [mitochondria] + H+ [mitochondria] + hydracrylate [mitochondria]
   Genes: HIBCH

43. (arm) (arm_HMR_9804)
   3-hydroxypropionyl-CoA + NADP+ → pmet_HMR_9804  (mitochondria)
   Genes: HSD3B7 or DHRS2 or HTATIP2 or RDH10 or CBR4 or CTBP1 or RDH13 or BDH2 or SDR16C5 or HSD11B2 or SDR42E1 or WWOX or AKR1C1 or ADH5 or AKR1B10 or HSD17B11 or HSD17B8 or RDH14

44. (No1) (HMR_9804No1)
   pmet_HMR_9804 [mitochondria] + 0.0015753 prot_Q9H2F3 [extracellular] → H+ [mitochondria] + NADPH [mitochondria] + 3-oxopropionyl-CoA [mitochondria]
   Genes: HSD3B7

45. (reversible) (arm) (arm_HMR_9804_REV)
   H+ + NADPH + 3-oxopropionyl-CoA → pmet_HMR_9804_REV  (mitochondria)
   Genes: HSD3B7 or DHRS2 or HTATIP2 or RDH10 or CBR4 or CTBP1 or RDH13 or BDH2 or SDR16C5 or HSD11B2 or SDR42E1 or WWOX or AKR1C1 or ADH5 or AKR1B10 or HSD17B11 or HSD17B8 or RDH14

46. (reversible) (No1) (HMR_9804_REVNo1)
   0.0015753 prot_Q9H2F3 [extracellular] + pmet_HMR_9804_REV [mitochondria] → 3-hydroxypropionyl-CoA [mitochondria] + NADP+ [mitochondria]
   Genes: HSD3B7

47. (reversible) (No2) (HMR_9804_REVNo2)
   1.5518e-06 prot_Q13268 [extracellular] + pmet_HMR_9804_REV [mitochondria] → 3-hydroxypropionyl-CoA [mitochondria] + NADP+ [mitochondria]
   Genes: DHRS2

48. (reversible) (No3) (HMR_9804_REVNo3)
   1.5518e-06 prot_Q9BUP3 [extracellular] + pmet_HMR_9804_REV [mitochondria] → 3-hydroxypropionyl-CoA [mitochondria] + NADP+ [mitochondria]
   Genes: HTATIP2

49. (reversible) (No4) (HMR_9804_REVNo4)
   0.50505 prot_Q8IZV5 [extracellular] + pmet_HMR_9804_REV [mitochondria] → 3-hydroxypropionyl-CoA [mitochondria] + NADP+ [mitochondria]
   Genes: RDH10

50. (reversible) (No5) (HMR_9804_REVNo5)
   1.5518e-06 prot_Q8N4T8 [extracellular] + pmet_HMR_9804_REV [mitochondria] → 3-hydroxypropionyl-CoA [mitochondria] + NADP+ [mitochondria]
   Genes: CBR4

51. (reversible) (No6) (HMR_9804_REVNo6)
   1.5518e-06 prot_Q13363 [extracellular] + pmet_HMR_9804_REV [mitochondria] → 3-hydroxypropionyl-CoA [mitochondria] + NADP+ [mitochondria]
   Genes: CTBP1

52. (reversible) (No7) (HMR_9804_REVNo7)
   1.5518e-06 prot_Q8NBN7 [extracellular] + pmet_HMR_9804_REV [mitochondria] → 3-hydroxypropionyl-CoA [mitochondria] + NADP+ [mitochondria]
   Genes: RDH13

53. (reversible) (No8) (HMR_9804_REVNo8)
   0.00054825 prot_Q9BUT1 [extracellular] + pmet_HMR_9804_REV [mitochondria] → 3-hydroxypropionyl-CoA [mitochondria] + NADP+ [mitochondria]
   Genes: BDH2

54. (reversible) (No9) (HMR_9804_REVNo9)
   0.013889 prot_Q8N3Y7 [extracellular] + pmet_HMR_9804_REV [mitochondria] → 3-hydroxypropionyl-CoA [mitochondria] + NADP+ [mitochondria]
   Genes: SDR16C5

55. (reversible) (No10) (HMR_9804_REVNo10)
   1.5518e-06 prot_P80365 [extracellular] + pmet_HMR_9804_REV [mitochondria] → 3-hydroxypropionyl-CoA [mitochondria] + NADP+ [mitochondria]
   Genes: HSD11B2

56. (reversible) (No11) (HMR_9804_REVNo11)
   1.5518e-06 prot_Q8WUS8 [extracellular] + pmet_HMR_9804_REV [mitochondria] → 3-hydroxypropionyl-CoA [mitochondria] + NADP+ [mitochondria]
   Genes: SDR42E1

57. (reversible) (No12) (HMR_9804_REVNo12)
   1.5518e-06 prot_Q9NZC7 [extracellular] + pmet_HMR_9804_REV [mitochondria] → 3-hydroxypropionyl-CoA [mitochondria] + NADP+ [mitochondria]
   Genes: WWOX

58. (reversible) (No13) (HMR_9804_REVNo13)
   0.00019425 prot_Q04828 [extracellular] + pmet_HMR_9804_REV [mitochondria] → 3-hydroxypropionyl-CoA [mitochondria] + NADP+ [mitochondria]
   Genes: AKR1C1

59. (reversible) (No14) (HMR_9804_REVNo14)
   5.7774e-08 prot_P11766 [extracellular] + pmet_HMR_9804_REV [mitochondria] → 3-hydroxypropionyl-CoA [mitochondria] + NADP+ [mitochondria]
   Genes: ADH5

60. (reversible) (No15) (HMR_9804_REVNo15)
   1.5518e-06 prot_O60218 [extracellular] + pmet_HMR_9804_REV [mitochondria] → 3-hydroxypropionyl-CoA [mitochondria] + NADP+ [mitochondria]
   Genes: AKR1B10

61. (reversible) (No16) (HMR_9804_REVNo16)
   4.7893e-05 prot_Q8NBQ5 [extracellular] + pmet_HMR_9804_REV [mitochondria] → 3-hydroxypropionyl-CoA [mitochondria] + NADP+ [mitochondria]
   Genes: HSD17B11

62. (reversible) (No17) (HMR_9804_REVNo17)
   4.7893e-05 prot_Q92506 [extracellular] + pmet_HMR_9804_REV [mitochondria] → 3-hydroxypropionyl-CoA [mitochondria] + NADP+ [mitochondria]
   Genes: HSD17B8

63. (reversible) (No18) (HMR_9804_REVNo18)
   1.5518e-06 prot_Q9HBH5 [extracellular] + pmet_HMR_9804_REV [mitochondria] → 3-hydroxypropionyl-CoA [mitochondria] + NADP+ [mitochondria]
   Genes: RDH14

64. (No2) (HMR_9804No2)
   pmet_HMR_9804 [mitochondria] + 1.1067e-06 prot_Q13268 [extracellular] → H+ [mitochondria] + NADPH [mitochondria] + 3-oxopropionyl-CoA [mitochondria]
   Genes: DHRS2

65. (No3) (HMR_9804No3)
   pmet_HMR_9804 [mitochondria] + 1.1067e-06 prot_Q9BUP3 [extracellular] → H+ [mitochondria] + NADPH [mitochondria] + 3-oxopropionyl-CoA [mitochondria]
   Genes: HTATIP2

66. (No4) (HMR_9804No4)
   pmet_HMR_9804 [mitochondria] + 0.15432 prot_Q8IZV5 [extracellular] → H+ [mitochondria] + NADPH [mitochondria] + 3-oxopropionyl-CoA [mitochondria]
   Genes: RDH10

67. (No5) (HMR_9804No5)
   pmet_HMR_9804 [mitochondria] + 1.1067e-06 prot_Q8N4T8 [extracellular] → H+ [mitochondria] + NADPH [mitochondria] + 3-oxopropionyl-CoA [mitochondria]
   Genes: CBR4

68. (No6) (HMR_9804No6)
   pmet_HMR_9804 [mitochondria] + 1.1067e-06 prot_Q13363 [extracellular] → H+ [mitochondria] + NADPH [mitochondria] + 3-oxopropionyl-CoA [mitochondria]
   Genes: CTBP1

69. (No7) (HMR_9804No7)
   pmet_HMR_9804 [mitochondria] + 1.1067e-06 prot_Q8NBN7 [extracellular] → H+ [mitochondria] + NADPH [mitochondria] + 3-oxopropionyl-CoA [mitochondria]
   Genes: RDH13

70. (No8) (HMR_9804No8)
   pmet_HMR_9804 [mitochondria] + 0.00054825 prot_Q9BUT1 [extracellular] → H+ [mitochondria] + NADPH [mitochondria] + 3-oxopropionyl-CoA [mitochondria]
   Genes: BDH2

71. (No9) (HMR_9804No9)
   pmet_HMR_9804 [mitochondria] + 0.013889 prot_Q8N3Y7 [extracellular] → H+ [mitochondria] + NADPH [mitochondria] + 3-oxopropionyl-CoA [mitochondria]
   Genes: SDR16C5

72. (No10) (HMR_9804No10)
   pmet_HMR_9804 [mitochondria] + 1.1067e-06 prot_P80365 [extracellular] → H+ [mitochondria] + NADPH [mitochondria] + 3-oxopropionyl-CoA [mitochondria]
   Genes: HSD11B2

73. (No11) (HMR_9804No11)
   pmet_HMR_9804 [mitochondria] + 1.1067e-06 prot_Q8WUS8 [extracellular] → H+ [mitochondria] + NADPH [mitochondria] + 3-oxopropionyl-CoA [mitochondria]
   Genes: SDR42E1

74. (No12) (HMR_9804No12)
   pmet_HMR_9804 [mitochondria] + 1.1067e-06 prot_Q9NZC7 [extracellular] → H+ [mitochondria] + NADPH [mitochondria] + 3-oxopropionyl-CoA [mitochondria]
   Genes: WWOX

75. (No13) (HMR_9804No13)
   pmet_HMR_9804 [mitochondria] + 0.00018275 prot_Q04828 [extracellular] → H+ [mitochondria] + NADPH [mitochondria] + 3-oxopropionyl-CoA [mitochondria]
   Genes: AKR1C1

76. (No14) (HMR_9804No14)
   9.812e-07 prot_P11766 [extracellular] + pmet_HMR_9804 [mitochondria] → H+ [mitochondria] + NADPH [mitochondria] + 3-oxopropionyl-CoA [mitochondria]
   Genes: ADH5

77. (No15) (HMR_9804No15)
   1.1067e-06 prot_O60218 [extracellular] + pmet_HMR_9804 [mitochondria] → H+ [mitochondria] + NADPH [mitochondria] + 3-oxopropionyl-CoA [mitochondria]
   Genes: AKR1B10

78. (No16) (HMR_9804No16)
   pmet_HMR_9804 [mitochondria] + 4.7893e-05 prot_Q8NBQ5 [extracellular] → H+ [mitochondria] + NADPH [mitochondria] + 3-oxopropionyl-CoA [mitochondria]
   Genes: HSD17B11

79. (No17) (HMR_9804No17)
   pmet_HMR_9804 [mitochondria] + 4.7893e-05 prot_Q92506 [extracellular] → H+ [mitochondria] + NADPH [mitochondria] + 3-oxopropionyl-CoA [mitochondria]
   Genes: HSD17B8

80. (No18) (HMR_9804No18)
   pmet_HMR_9804 [mitochondria] + 1.1067e-06 prot_Q9HBH5 [extracellular] → H+ [mitochondria] + NADPH [mitochondria] + 3-oxopropionyl-CoA [mitochondria]
   Genes: RDH14

Genes: ACSS2, ACSS1, ACAD10, ACADM, ACADS, ACAD8, ACAD9, ACADSB, ACAD11, BCKDHB, DLD, DBT, BCKDHA, MLYCD, ALDH6A1, DHCR24, HIBCH, HSD3B7, DHRS2, HTATIP2, RDH10, CBR4, CTBP1, RDH13, BDH2, SDR16C5, HSD11B2, SDR42E1, WWOX, AKR1C1, ADH5, AKR1B10, HSD17B11, HSD17B8, RDH14, ACAT1